# Sulfur cycle - Homalodisca vitripennis (glassy-winged sharpshooter)
KEGG pathway hvi01320
Organism: Homalodisca vitripennis (glassy-winged sharpshooter) (Eukaryotes > Animals > Insects > other Insecta)
Genes are placed on KEGG's reference pathway by orthology. The organism may not use every step.
Class: Pathway map

## Reactions
Sulfate => Adenylyl sulfate. ATP + Sulfate <=> Diphosphate + Adenylyl sulfate (R00529, EC 2.7.7.4). Catalysed by 3'-phosphoadenosine 5'-phosphosulfate synthase: Papss (124357370).
Adenylyl sulfate => 3'-Phosphoadenylyl sulfate. ATP + Adenylyl sulfate <=> ADP + 3'-Phosphoadenylyl sulfate (R00509, EC 2.7.1.25). Catalysed by 3'-phosphoadenosine 5'-phosphosulfate synthase: Papss.
